Terpenoid backbone biosynthesis in Peptostreptococcus stomatis (metagenomic species pangenome msp_1327)
Subsystem of Gut microbiome atlas model msp_1327, a genome-scale metabolic model of Peptostreptococcus stomatis (metagenomic species pangenome msp_1327). It holds 14 reactions.
The model file names no subsystems; reactions are grouped by the subsystem or pathway that their identifiers have in BiGG, VMH, KEGG or MetaCyc, so a group may be only a fragment of its pathway.

- 2 NAD + CoA + Mevalonic acid <-> 2 NADH + 2 H+ + HMG-CoA in the cytosol. (R)-Mevalonate:NAD+ oxidoreductase (CoA-acetylating) (EC 1.1.1.88), no gene assigned.
- ATP + 5-phosphomevalonate <-> ADP + 5-diphosphomevalonate in the cytosol. ATP:(R)-5-phosphomevalonate phosphotransferase (EC 2.7.4.2), no gene assigned.
- ATP + 5-diphosphomevalonate -> ADP + Phosphate + CO2 + Isopentenyldiphosphate in the cytosol. ATP:(R)-5-diphosphomevalonate carboxy-lyase (dehydrating) (EC 4.1.1.33), no gene assigned.
- Isopentenyldiphosphate + DMAPP -> PPi + Geranyldiphosphate in the cytosol. Dimethylallyl-diphosphate:isopentenyl-diphosphate (EC 2.5.1.1, 2.5.1.10, 2.5.1.29), no gene assigned.
- Isopentenyldiphosphate + Geranyldiphosphate -> PPi + Farnesyldiphosphate in the cytosol. Geranyl-diphosphate:isopentenyl-diphosphate geranyltrans-transferase (EC 2.5.1.1, 2.5.1.10, 2.5.1.29), no gene assigned.
- 7 Isopentenyldiphosphate + Farnesyldiphosphate -> 7 PPi + all trans Decaprenyl diphosphate in the cytosol. decaprenyl synthase (EC 2.5.1.91), no gene assigned.
- 7 Isopentenyldiphosphate + trans,trans,cis-Geranylgeranyl diphosphate -> 7 PPi + Bactoprenyl diphosphate in the cytosol. di-trans,poly-cis-Decaprenyl-diphosphate:isopentenyl-diphosphate (EC 2.5.1.31), no gene assigned.
- CTP + 2-C-methyl-D-erythritol4-phosphate <-> PPi + 4--cytidine5-diphospho-2-C-methyl-D-erythritol in the cytosol. CTP: 2-C-Methyl-D-erythritol 4-phosphate cytidylyltransferase (EC 2.7.7.60), no gene assigned.
- ATP + 4--cytidine5-diphospho-2-C-methyl-D-erythritol <-> ADP + 2-phospho-4--cytidine5-diphospho-2-C-methyl-D-erythritol in the cytosol. ATP: 4-(Cytidine 5'-diphospho)-2-C-methyl-D-erythritol (EC 2.7.1.148), no gene assigned.
- CMP + 2-C-methyl-D-erythritol2-4-cyclodiphosphate -> 2-phospho-4--cytidine5-diphospho-2-C-methyl-D-erythritol in the cytosol. 2-Phospho-4-(cytidine 5'-diphospho)-2-C-methyl-D-erythritol (EC 4.6.1.12), no gene assigned.
- NADP + 2-C-methyl-D-erythritol4-phosphate <-> NADPH + H+ + 1-deoxy-D-xylulose5-phosphate in the cytosol. 1-Deoxy-D-xylulose-5-phosphate isomeroreductase (EC 1.1.1.267), no gene assigned.
- 2-C-methyl-D-erythritol2-4-cyclodiphosphate + 2 Reducedferredoxin <-> H2O + 1-Hydroxy-2-methyl-2-butenyl 4-diphosphate + 2 Oxidizedferredoxin in the cytosol. (E)-4-hydroxy-3-methylbut-2-en-1-yl-diphosphate:oxidized ferredoxinoxidoreductase (hydrating) (EC 1.17.7.1), no gene assigned.
- NADPH + H+ + 1-Hydroxy-2-methyl-2-butenyl 4-diphosphate -> H2O + NADP + Isopentenyldiphosphate in the cytosol. isopentenyl-diphosphate:NAD(P)+ oxidoreductase (EC 1.17.1.2), no gene assigned.
- NADH + H+ + 1-Hydroxy-2-methyl-2-butenyl 4-diphosphate -> H2O + NAD + DMAPP in the cytosol. 1-hydroxy-2-methyl-2-(E)-butenyl 4-diphosphate reductase (dmpp) (EC 1.17.1.2), no gene assigned.